AGORA2 Escherichia coli O25b H4 ST131 str EC958: Transport, periplasmatic (part 3 of 6)
Organism: Escherichia coli O25b H4 ST131 str EC958
1131 reactions.

- Cu2+ [extracellular space] ⇌ Cu2+ [periplasm]. Cu2+ diffusion extracellular to periplasm, no gene assigned.
- ATP [cytosol] + Cu2+ [periplasm] + H2O [cytosol] → ADP [cytosol] + Cu2+ [cytosol] + H+ [cytosol] + phosphate [cytosol]. Copper transport via ABC system, periplasmatic, no gene assigned.
- ATP [cytosol] + Cu2+ [cytosol] + H2O [cytosol] → ADP [cytosol] + Cu2+ [periplasm] + H+ [cytosol] + phosphate [cytosol]. Copper export via ATPase, periplasmatic, no gene assigned.
- cerivastatin-M1-glucuronide [extracellular space] ⇌ cerivastatin-M1-glucuronide [periplasm]. cerivastatin-M1-glucuronide diffusion extracellular to periplasm, no gene assigned.
- cerivastatin-M1-glucuronide [periplasm] + H+ [periplasm] → cerivastatin-M1-glucuronide [cytosol] + H+ [cytosol]. Glucuronate transport in via proton symport cerivastatin-M1-glucuronide, periplasmatic, no gene assigned.
- cerivastatin-M23-glucuronide [extracellular space] ⇌ cerivastatin-M23-glucuronide [periplasm]. cerivastatin-M23-glucuronide diffusion extracellular to periplasm, no gene assigned.
- cerivastatin-M23-glucuronide [periplasm] + H+ [periplasm] → cerivastatin-M23-glucuronide [cytosol] + H+ [cytosol]. Glucuronate transport in via proton symport cerivastatin-M23-glucuronide, periplasmatic, no gene assigned.
- Cytidine [extracellular space] ⇌ Cytidine [periplasm]. Cytidine diffusion extracellular to periplasm, no gene assigned.
- Cytidine [periplasm] + H+ [periplasm] ⇌ Cytidine [cytosol] + H+ [cytosol]. Cytidine Transport in via Proton Symport, Reversible, periplasmatic, no gene assigned.
- Deaminated Amiodarone Glucuronide (M14) [extracellular space] ⇌ Deaminated Amiodarone Glucuronide (M14) [periplasm]. Deaminated Amiodarone Glucuronide (M14) diffusion extracellular to periplasm, no gene assigned.
- Deaminated Amiodarone Glucuronide (M14) [periplasm] + H+ [periplasm] → Deaminated Amiodarone Glucuronide (M14) [cytosol] + H+ [cytosol]. Glucuronate transport in via proton symport Deaminated Amiodarone Glucuronide (M14), periplasmatic, no gene assigned.
- Deaminated Amiodarone (M5) [cytosol] → Deaminated Amiodarone (M5) [periplasm]. beta-glucuronidase reaction product export Deaminated Amiodarone (M5), periplasmatic, no gene assigned.
- Deaminated Amiodarone (M5) [extracellular space] ⇌ Deaminated Amiodarone (M5) [periplasm]. Deaminated Amiodarone (M5) diffusion extracellular to periplasm, no gene assigned.
- 2-deoxyadenosine [extracellular space] ⇌ 2-deoxyadenosine [periplasm]. 2-deoxyadenosine diffusion extracellular to periplasm, no gene assigned.
- 2-deoxyadenosine [periplasm] + H+ [periplasm] ⇌ 2-deoxyadenosine [cytosol] + H+ [cytosol]. deoxyadenosine transport in via proton symport reversible, periplasmatic, no gene assigned.
- Diclofenac Acyl Glucuronide [extracellular space] ⇌ Diclofenac Acyl Glucuronide [periplasm]. Diclofenac Acyl Glucuronide diffusion extracellular to periplasm, no gene assigned.
- Diclofenac Acyl Glucuronide [periplasm] + H+ [periplasm] → Diclofenac Acyl Glucuronide [cytosol] + H+ [cytosol]. Glucuronate transport in via proton symport Diclofenac Acyl Glucuronide, periplasmatic, no gene assigned.
- Diclofenac [cytosol] → Diclofenac [periplasm]. beta-glucuronidase reaction product export Diclofenac, periplasmatic, no gene assigned.
- Diclofenac [extracellular space] ⇌ Diclofenac [periplasm]. Diclofenac diffusion extracellular to periplasm, no gene assigned.
- Deoxycytidine [extracellular space] ⇌ Deoxycytidine [periplasm]. Deoxycytidine diffusion extracellular to periplasm, no gene assigned.
- Deoxycytidine [periplasm] + H+ [periplasm] ⇌ Deoxycytidine [cytosol] + H+ [cytosol]. deoxycytidine transport in via proton symport reversible, periplasmatic, no gene assigned.
- Di-N-Desethylamiodarone Glucuronide Conjugate (DDEA_Glc) [extracellular space] ⇌ Di-N-Desethylamiodarone Glucuronide Conjugate (DDEA_Glc) [periplasm]. Di-N-Desethylamiodarone Glucuronide Conjugate (DDEA_Glc)  diffusion extracellular to periplasm, no gene assigned.
- Di-N-Desethylamiodarone Glucuronide Conjugate (DDEA_Glc) [periplasm] + H+ [periplasm] → Di-N-Desethylamiodarone Glucuronide Conjugate (DDEA_Glc) [cytosol] + H+ [cytosol]. Glucuronate transport in via proton symport Di-N-Desethylamiodarone Glucuronide Conjugate (DDEA_Glc), periplasmatic, no gene assigned.
- Di-N-Desethylamiodarone (DDEA) [cytosol] → Di-N-Desethylamiodarone (DDEA) [periplasm]. beta-glucuronidase reaction product export Di-N-Desethylamiodarone (DDEA), periplasmatic, no gene assigned.
- Di-N-Desethylamiodarone (DDEA) [extracellular space] ⇌ Di-N-Desethylamiodarone (DDEA) [periplasm]. Di-N-Desethylamiodarone (DDEA)  diffusion extracellular to periplasm, no gene assigned.
- Desmethylastemozole Glucuronide [extracellular space] ⇌ Desmethylastemozole Glucuronide [periplasm]. Desmethylastemozole Glucuronide diffusion extracellular to periplasm, no gene assigned.
- Desmethylastemozole Glucuronide [periplasm] + H+ [periplasm] → Desmethylastemozole Glucuronide [cytosol] + H+ [cytosol]. Glucuronate transport in via proton symport Desmethylastemozole Glucuronide, periplasmatic, no gene assigned.
- Desmethylastemizole [cytosol] → Desmethylastemizole [periplasm]. beta-glucuronidase reaction product export Desmethylastemizole, periplasmatic, no gene assigned.
- Desmethylastemizole [extracellular space] ⇌ Desmethylastemizole [periplasm]. Desmethylastemizole diffusion extracellular to periplasm, no gene assigned.
- Gemcitabine [extracellular space] ⇌ Gemcitabine [periplasm]. Gemcitabine diffusion extracellular to periplasm, no gene assigned.
- Gemcitabine + H2O + H+ → 2,2-Difluorodeoxyuridine + Ammonium in the periplasm. Cytidine Deaminase (Gemcitabine), periplasmatic, no gene assigned.
- 2,2-Difluorodeoxyuridine [extracellular space] ⇌ 2,2-Difluorodeoxyuridine [periplasm]. 2,2-Difluorodeoxyuridine diffusion extracellular to periplasm, no gene assigned.
- Deoxyguanosine [extracellular space] ⇌ Deoxyguanosine [periplasm]. Deoxyguanosine diffusion extracellular to periplasm, no gene assigned.
- Deoxyguanosine [periplasm] + H+ [periplasm] → Deoxyguanosine [cytosol] + H+ [cytosol]. deoxyguanosine transport in via proton symport, periplasmatic, no gene assigned.
- 5,6-Dihydro-5-fluorouracil [extracellular space] ⇌ 5,6-Dihydro-5-fluorouracil [periplasm]. 5,6-Dihydro-5-fluorouracil diffusion extracellular to periplasm, no gene assigned.
- 5,6-Dihydro-5-fluorouracil [periplasm] ⇌ 5,6-Dihydro-5-fluorouracil [cytosol]. 5,6-Dihydro 5-Fluoro Uracil Transport via Faciliated Diffusion, periplasmatic, no gene assigned.
- 2,3-dihydroxicinnamic acid [extracellular space] ⇌ 2,3-dihydroxicinnamic acid [periplasm]. 2,3-dihydroxicinnamic acid diffusion extracellular to periplasm, no gene assigned.
- 2,3-dihydroxicinnamic acid [periplasm] + H+ [periplasm] ⇌ 2,3-dihydroxicinnamic acid [cytosol] + H+ [cytosol]. 2,3-dihydroxicinnamic acid transport in via proton symport reversible, periplasmatic, no gene assigned.
- 3-(2,3-Dihydroxyphenyl)propanoate [extracellular space] ⇌ 3-(2,3-Dihydroxyphenyl)propanoate [periplasm]. 3-(2,3-Dihydroxyphenyl)propanoate diffusion extracellular to periplasm, no gene assigned.
- 3-(2,3-Dihydroxyphenyl)propanoate [periplasm] + H+ [periplasm] ⇌ 3-(2,3-Dihydroxyphenyl)propanoate [cytosol] + H+ [cytosol]. 3-(2,3-Dihydroxyphenyl)propanoate transport in via proton symport reversible, periplasmatic, no gene assigned.
- Digoxin 16-Glucuronide [extracellular space] ⇌ Digoxin 16-Glucuronide [periplasm]. Digoxin 16-Glucuronide diffusion extracellular to periplasm, no gene assigned.
- Digoxin 16-Glucuronide [periplasm] + H+ [periplasm] → Digoxin 16-Glucuronide [cytosol] + H+ [cytosol]. Glucuronate transport in via proton symport Digoxin 16-Glucuronide, periplasmatic, no gene assigned.
- Digoxin [cytosol] → Digoxin [periplasm]. beta-glucuronidase reaction product export Digoxin, periplasmatic, no gene assigned.
- Digoxin [extracellular space] ⇌ Digoxin [periplasm]. Digoxin diffusion extracellular to periplasm, no gene assigned.
- Deoxyinosine [extracellular space] ⇌ Deoxyinosine [periplasm]. Deoxyinosine diffusion extracellular to periplasm, no gene assigned.
- Deoxyinosine [periplasm] + H+ [periplasm] → Deoxyinosine [cytosol] + H+ [cytosol]. deoxyinosine transport in via proton symport, periplasmatic, no gene assigned.
- Deleobuvir Glucuronide [extracellular space] ⇌ Deleobuvir Glucuronide [periplasm]. Deleobuvir Glucuronide diffusion extracellular to periplasm, no gene assigned.
- Deleobuvir Glucuronide [periplasm] + H+ [periplasm] → Deleobuvir Glucuronide [cytosol] + H+ [cytosol]. Glucuronate transport in via proton symport Deleobuvir Glucuronide, periplasmatic, no gene assigned.
- Deleobuvir [cytosol] → Deleobuvir [periplasm]. beta-glucuronidase reaction product export Deleobuvir, periplasmatic, no gene assigned.
- Deleobuvir [extracellular space] ⇌ Deleobuvir [periplasm]. Deleobuvir diffusion extracellular to periplasm, no gene assigned.
- Dimethylamine [extracellular space] ⇌ Dimethylamine [periplasm]. Dimethylamine diffusion extracellular to periplasm, no gene assigned.
- Dimethylamine [periplasm] + H+ [periplasm] ⇌ Dimethylamine [cytosol] + H+ [cytosol]. Dimethylamine transport via proton symport, reversible, periplasmatic, no gene assigned.
- Dimethyl sulfoxide [extracellular space] ⇌ Dimethyl sulfoxide [periplasm]. Dimethyl sulfoxide diffusion extracellular to periplasm, no gene assigned.
- Dimethyl sulfide [extracellular space] ⇌ Dimethyl sulfide [periplasm]. Dimethyl sulfide diffusion extracellular to periplasm, no gene assigned.
- 5-O-Desmethyl Donepezil [cytosol] → 5-O-Desmethyl Donepezil [periplasm]. beta-glucuronidase reaction product export 5-O-Desmethyl Donepezil, periplasmatic, no gene assigned.
- 5-O-Desmethyl Donepezil [extracellular space] ⇌ 5-O-Desmethyl Donepezil [periplasm]. 5-O-Desmethyl Donepezil diffusion extracellular to periplasm, no gene assigned.
- 6-O-Desmethyldonepezil [cytosol] → 6-O-Desmethyldonepezil [periplasm]. beta-glucuronidase reaction product export 6-O-Desmethyldonepezil, periplasmatic, no gene assigned.
- 6-O-Desmethyldonepezil [extracellular space] ⇌ 6-O-Desmethyldonepezil [periplasm]. 6-O-Desmethyldonepezil diffusion extracellular to periplasm, no gene assigned.
- Donepezil Metabolite M11 [extracellular space] ⇌ Donepezil Metabolite M11 [periplasm]. Donepezil Metabolite M11 diffusion extracellular to periplasm, no gene assigned.
- Donepezil Metabolite M11 [periplasm] + H+ [periplasm] → Donepezil Metabolite M11 [cytosol] + H+ [cytosol]. Glucuronate transport in via proton symport Donepezil Metabolite M11, periplasmatic, no gene assigned.
- Donepezil Metabolite M12 [extracellular space] ⇌ Donepezil Metabolite M12 [periplasm]. Donepezil Metabolite M12 diffusion extracellular to periplasm, no gene assigned.
- Donepezil Metabolite M12 [periplasm] + H+ [periplasm] → Donepezil Metabolite M12 [cytosol] + H+ [cytosol]. Glucuronate transport in via proton symport Donepezil Metabolite M12, periplasmatic, no gene assigned.
- Donepezil Metabolite M13 [extracellular space] ⇌ Donepezil Metabolite M13 [periplasm]. Donepezil Metabolite M13 diffusion extracellular to periplasm, no gene assigned.
- Donepezil Metabolite M13 [periplasm] + H+ [periplasm] → Donepezil Metabolite M13 [cytosol] + H+ [cytosol]. Glucuronate transport in via proton symport Donepezil Metabolite M13, periplasmatic, no gene assigned.
- Donepezil Metabolite M14 [extracellular space] ⇌ Donepezil Metabolite M14 [periplasm]. Donepezil Metabolite M14 diffusion extracellular to periplasm, no gene assigned.
- Donepezil Metabolite M14 [periplasm] + H+ [periplasm] → Donepezil Metabolite M14 [cytosol] + H+ [cytosol]. Glucuronate transport in via proton symport Donepezil Metabolite M14, periplasmatic, no gene assigned.
- Donepezil Metabolite M9 [cytosol] → Donepezil Metabolite M9 [periplasm]. beta-glucuronidase reaction product export Donepezil Metabolite M9, periplasmatic, no gene assigned.
- Donepezil Metabolite M9 [extracellular space] ⇌ Donepezil Metabolite M9 [periplasm]. Donepezil Metabolite M9 diffusion extracellular to periplasm, no gene assigned.
- Etravarine Dihydroxylated Glucuronide [extracellular space] ⇌ Etravarine Dihydroxylated Glucuronide [periplasm]. Etravarine Dihydroxylated Glucuronide diffusion extracellular to periplasm, no gene assigned.
- Etravarine Dihydroxylated Glucuronide [periplasm] + H+ [periplasm] → Etravarine Dihydroxylated Glucuronide [cytosol] + H+ [cytosol]. Glucuronate transport in via proton symport Etravarine Dihydroxylated Glucuronide, periplasmatic, no gene assigned.
- Etravarine Dihydroxylated (M4, M5, M6) [cytosol] → Etravarine Dihydroxylated (M4, M5, M6) [periplasm]. beta-glucuronidase reaction product export Etravarine Dihydroxylated (M4  M5  M6), periplasmatic, no gene assigned.
- Etravarine Dihydroxylated (M4, M5, M6) [extracellular space] ⇌ Etravarine Dihydroxylated (M4, M5, M6) [periplasm]. Etravarine Dihydroxylated (M4, M5, M6) diffusion extracellular to periplasm, no gene assigned.
- Dihydroxyvoriconazole Glucuronide [extracellular space] ⇌ Dihydroxyvoriconazole Glucuronide [periplasm]. Dihydroxyvoriconazole Glucuronide diffusion extracellular to periplasm, no gene assigned.
- Dihydroxyvoriconazole Glucuronide [periplasm] + H+ [periplasm] → Dihydroxyvoriconazole Glucuronide [cytosol] + H+ [cytosol]. Glucuronate transport in via proton symport Dihydroxyvoriconazole Glucuronide, periplasmatic, no gene assigned.
- Dihydroxyvoriconazole [cytosol] → Dihydroxyvoriconazole [periplasm]. beta-glucuronidase reaction product export Dihydroxyvoriconazole, periplasmatic, no gene assigned.
- Dihydroxyvoriconazole [extracellular space] ⇌ Dihydroxyvoriconazole [periplasm]. Dihydroxyvoriconazole diffusion extracellular to periplasm, no gene assigned.
- 2-deoxy-D-ribose [extracellular space] ⇌ 2-deoxy-D-ribose [periplasm]. 2-deoxy-D-ribose diffusion extracellular to periplasm, no gene assigned.
- ATP [cytosol] + 2-deoxy-D-ribose [periplasm] + H2O [cytosol] → ADP [cytosol] + 2-deoxy-D-ribose [cytosol] + H+ [cytosol] + phosphate [cytosol]. Deoxyribose transport via ABC system, periplasmatic, no gene assigned.
- Deoxyuridine [extracellular space] ⇌ Deoxyuridine [periplasm]. Deoxyuridine diffusion extracellular to periplasm, no gene assigned.
- Deoxyuridine [periplasm] + H+ [periplasm] → Deoxyuridine [cytosol] + H+ [cytosol]. deoxyuridine transport in via proton symport, periplasmatic, no gene assigned.
- Dextrorphan O-Glucuronide [extracellular space] ⇌ Dextrorphan O-Glucuronide [periplasm]. Dextrorphan O-Glucuronide diffusion extracellular to periplasm, no gene assigned.
- Dextrorphan O-Glucuronide [periplasm] + H+ [periplasm] → Dextrorphan O-Glucuronide [cytosol] + H+ [cytosol]. Glucuronate transport in via proton symport Dextrorphan O-Glucuronide, periplasmatic, no gene assigned.
- Dextrorphan [cytosol] → Dextrorphan [periplasm]. beta-glucuronidase reaction product export Dextrorphan, periplasmatic, no gene assigned.
- Dextrorphan [extracellular space] ⇌ Dextrorphan [periplasm]. Dextrorphan diffusion extracellular to periplasm, no gene assigned.
- Efavirenz Glucuronide [extracellular space] ⇌ Efavirenz Glucuronide [periplasm]. Efavirenz Glucuronide diffusion extracellular to periplasm, no gene assigned.
- Efavirenz Glucuronide [periplasm] + H+ [periplasm] → Efavirenz Glucuronide [cytosol] + H+ [cytosol]. Glucuronate transport in via proton symport Efavirenz Glucuronide, periplasmatic, no gene assigned.
- Efavirenz [cytosol] → Efavirenz [periplasm]. beta-glucuronidase reaction product export Efavirenz, periplasmatic, no gene assigned.
- Efavirenz [extracellular space] ⇌ Efavirenz [periplasm]. Efavirenz diffusion extracellular to periplasm, no gene assigned.
- Eltrombopag Glucuronide (M2) [extracellular space] ⇌ Eltrombopag Glucuronide (M2) [periplasm]. Eltrombopag Glucuronide (M2) diffusion extracellular to periplasm, no gene assigned.
- Eltrombopag Glucuronide (M2) [periplasm] + H+ [periplasm] → Eltrombopag Glucuronide (M2) [cytosol] + H+ [cytosol]. Glucuronate transport in via proton symport Eltrombopag Glucuronide (M2), periplasmatic, no gene assigned.
- Eltrombopag M3 (Glucuronide Conjugate) [extracellular space] ⇌ Eltrombopag M3 (Glucuronide Conjugate) [periplasm]. Eltrombopag M3 (Glucuronide Conjugate) diffusion extracellular to periplasm, no gene assigned.
- Eltrombopag M3 (Glucuronide Conjugate) [periplasm] + H+ [periplasm] → Eltrombopag M3 (Glucuronide Conjugate) [cytosol] + H+ [cytosol]. Glucuronate transport in via proton symport Eltrombopag M3 (Glucuronide Conjugate), periplasmatic, no gene assigned.
- Eltrombopag M4 (Glucuronide Conjugate) [extracellular space] ⇌ Eltrombopag M4 (Glucuronide Conjugate) [periplasm]. Eltrombopag M4 (Glucuronide Conjugate) diffusion extracellular to periplasm, no gene assigned.
- Eltrombopag M4 (Glucuronide Conjugate) [periplasm] + H+ [periplasm] → Eltrombopag M4 (Glucuronide Conjugate) [cytosol] + H+ [cytosol]. Glucuronate transport in via proton symport Eltrombopag M4 (Glucuronide Conjugate), periplasmatic, no gene assigned.
- Eltrombopag [cytosol] → Eltrombopag [periplasm]. beta-glucuronidase reaction product export Eltrombopag, periplasmatic, no gene assigned.
- Eltrombopag [extracellular space] ⇌ Eltrombopag [periplasm]. Eltrombopag diffusion extracellular to periplasm, no gene assigned.
- 17beta-estradiol 3-glucosiduronic acid [extracellular space] ⇌ 17beta-estradiol 3-glucosiduronic acid [periplasm]. 17beta-estradiol 3-glucosiduronic acid diffusion extracellular to periplasm, no gene assigned.
- 17beta-estradiol 3-glucosiduronic acid [periplasm] + H+ [periplasm] → 17beta-estradiol 3-glucosiduronic acid [cytosol] + H+ [cytosol]. Glucuronate transport in via proton symport estradiol-17-glucuronide, periplasmatic, no gene assigned.
- Estradiol c [cytosol] → Estradiol c [periplasm]. beta-glucuronidase reaction product export estradiol, periplasmatic, no gene assigned.
- Estradiol c [extracellular space] ⇌ Estradiol c [periplasm]. estradiol diffusion extracellular to periplasm, no gene assigned.
- 16-Glucuronide-estriol [extracellular space] ⇌ 16-Glucuronide-estriol [periplasm]. 16-Glucuronide-estriol diffusion extracellular to periplasm, no gene assigned.
- 16-Glucuronide-estriol [periplasm] + H+ [periplasm] → 16-Glucuronide-estriol [cytosol] + H+ [cytosol]. Glucuronate transport in via proton symport estriol-16-glucuronide, periplasmatic, no gene assigned.
- Estriol c [cytosol] → Estriol c [periplasm]. beta-glucuronidase reaction product export estriol, periplasmatic, no gene assigned.
- Estriol c [extracellular space] ⇌ Estriol c [periplasm]. estriol diffusion extracellular to periplasm, no gene assigned.
- estrone 3-glucosiduronic acid [extracellular space] ⇌ estrone 3-glucosiduronic acid [periplasm]. estrone 3-glucosiduronic acid diffusion extracellular to periplasm, no gene assigned.
- estrone 3-glucosiduronic acid [periplasm] + H+ [periplasm] → estrone 3-glucosiduronic acid [cytosol] + H+ [cytosol]. Glucuronate transport in via proton symport Estrone-3-glucuronide, periplasmatic, no gene assigned.
- Estrone cytosol [extracellular space] ⇌ Estrone cytosol [periplasm]. estrone diffusion extracellular to periplasm, no gene assigned.
- Estrone cytosol [cytosol] → Estrone cytosol [periplasm]. beta-glucuronidase reaction product export estrone, periplasmatic, no gene assigned.
- Ethanolamine [extracellular space] ⇌ Ethanolamine [periplasm]. etha[c] diffusion extracellular to periplasm, no gene assigned.
- Ethanolamine [periplasm] + H+ [periplasm] → Ethanolamine [cytosol] + H+ [cytosol]. Ethanolamine transport in via proton symport, periplasmatic, no gene assigned.
- ethanesulfonate [extracellular space] ⇌ ethanesulfonate [periplasm]. ethanesulfonate diffusion extracellular to periplasm, no gene assigned.
- ATP [cytosol] + ethanesulfonate [periplasm] + H2O [cytosol] → ADP [cytosol] + ethanesulfonate [cytosol] + H+ [cytosol] + phosphate [cytosol]. ethanesulfonate transport via ABC system, periplasmatic, no gene assigned.
- Ethanol [extracellular space] ⇌ Ethanol [periplasm]. ethanol diffusion extracellular to periplasm, no gene assigned.
- Ethanol [periplasm] + H+ [periplasm] ⇌ Ethanol [cytosol] + H+ [cytosol]. ethanol reversible transport via proton symport, periplasmatic, no gene assigned.
- Ezetimibe Glucuronide [extracellular space] ⇌ Ezetimibe Glucuronide [periplasm]. Ezetimibe Glucuronide diffusion extracellular to periplasm, no gene assigned.
- Ezetimibe Glucuronide [periplasm] + H+ [periplasm] → Ezetimibe Glucuronide [cytosol] + H+ [cytosol]. Glucuronate transport in via proton symport Ezetimibe Glucuronide, periplasmatic, no gene assigned.
- Ezetimibe [cytosol] → Ezetimibe [periplasm]. beta-glucuronidase reaction product export Ezetimibe, periplasmatic, no gene assigned.
- Ezetimibe [extracellular space] ⇌ Ezetimibe [periplasm]. Ezetimibe diffusion extracellular to periplasm, no gene assigned.
- formaldehyde [extracellular space] ⇌ formaldehyde [periplasm]. formaldehyde diffusion extracellular to periplasm, no gene assigned.
- formaldehyde [periplasm] ⇌ formaldehyde [cytosol]. Free Diffusion, periplasmatic, no gene assigned.
- 5-Fluorocytosine [extracellular space] ⇌ 5-Fluorocytosine [periplasm]. 5-Fluorocytosine diffusion extracellular to periplasm, no gene assigned.
- 5-Fluorocytosine [periplasm] ⇌ 5-Fluorocytosine [cytosol]. 5-fluorocytosine transport via Faciliated Diffusion, periplasmatic, no gene assigned.
- Fe2+ [extracellular space] ⇌ Fe2+ [periplasm]. Fe2+ diffusion extracellular to periplasm, no gene assigned.
- ATP [cytosol] + Fe2+ [periplasm] + H2O [cytosol] → ADP [cytosol] + Fe2+ [cytosol] + H+ [cytosol] + phosphate [cytosol]. iron (II) transport via ABC system, periplasmatic, no gene assigned.
- Fe3+ [extracellular space] ⇌ Fe3+ [periplasm]. Fe3+ diffusion extracellular to periplasm, no gene assigned.
- ATP [cytosol] + Fe3+ [periplasm] + H2O [cytosol] → ADP [cytosol] + Fe3+ [cytosol] + H+ [cytosol] + phosphate [cytosol]. iron (III) transport via ABC system, periplasmatic (EC 3.6.3.30), no gene assigned.
- Fe3+ [periplasm] → Fe3+ [cytosol]. iron III transport, periplasmatic, no gene assigned.
- Ferrichrome [extracellular space] ⇌ Ferrichrome [periplasm]. Ferrichrome diffusion extracellular to periplasm, no gene assigned.
- ATP [cytosol] + Ferrichrome [periplasm] + H2O [cytosol] → ADP [cytosol] + Ferrichrome [cytosol] + H+ [cytosol] + phosphate [cytosol]. Ferrichrome transport via ABC module, periplasmatic (EC 3.6.3.34), no gene assigned.
- Folate [cytosol] → Folate [periplasm]. Folate secretion, periplasmatic, no gene assigned.
- Folate [extracellular space] ⇌ Folate [periplasm]. Folate diffusion extracellular to periplasm, no gene assigned.
- Formate [extracellular space] ⇌ Formate [periplasm]. Formate diffusion extracellular to periplasm, no gene assigned.
- Formate [periplasm] ⇌ Formate [cytosol]. formate transport via diffusion, periplasmatic, no gene assigned.
- D-Fructuronate [extracellular space] ⇌ D-Fructuronate [periplasm]. D-Fructuronate diffusion extracellular to periplasm, no gene assigned.
- D-Fructuronate [periplasm] + H+ [periplasm] ⇌ D-Fructuronate [cytosol] + H+ [cytosol]. D-fructuronate transport via proton symport, reversible, periplasmatic, no gene assigned.
- D-Fructose [extracellular space] ⇌ D-Fructose [periplasm]. D-Fructose diffusion extracellular to periplasm, no gene assigned.
- D-Fructose [periplasm] + Phosphoenolpyruvate [cytosol] → D-Fructose 1-phosphate [cytosol] + Pyruvate [cytosol]. D-fructose transport via PEP:Pyr PTS, periplasmatic, no gene assigned.
- L-Fucose 1-phosphate [extracellular space] ⇌ L-Fucose 1-phosphate [periplasm]. L-Fucose 1-phosphate diffusion extracellular to periplasm, no gene assigned.
- L-Fucose 1-phosphate [periplasm] + 2 phosphate [cytosol] ⇌ L-Fucose 1-phosphate [cytosol] + 2 phosphate [periplasm]. Fucose 1-phosphate transport via phosphate antiport, periplasmatic, no gene assigned.
- Fumarate [extracellular space] ⇌ Fumarate [periplasm]. Fumarate diffusion extracellular to periplasm, no gene assigned.
- Fumarate [periplasm] + 2 H+ [periplasm] → Fumarate [cytosol] + 2 H+ [cytosol]. Fumarate transport via proton symport (2 H), periplasmatic, no gene assigned.
- Fumarate [cytosol] ⇌ Fumarate [periplasm]. Fumarate transport via diffusion, periplasmatic, no gene assigned.
- Fumarate [periplasm] + H+ [periplasm] → Fumarate [cytosol] + H+ [cytosol]. fumarate irreversible transport via symport, periplasmatic, no gene assigned.
- fluvstatin-glucuronide [extracellular space] ⇌ fluvstatin-glucuronide [periplasm]. fluvstatin-glucuronide diffusion extracellular to periplasm, no gene assigned.
- fluvstatin-glucuronide [periplasm] + H+ [periplasm] → fluvstatin-glucuronide [cytosol] + H+ [cytosol]. Glucuronate transport in via proton symport fluvstatin-glucuronide, periplasmatic, no gene assigned.
- des-isopropyl-dihydro-fluvastatin-tetranor-glucuronide [extracellular space] ⇌ des-isopropyl-dihydro-fluvastatin-tetranor-glucuronide [periplasm]. des-isopropyl-dihydro-fluvastatin-tetranor-glucuronide diffusion extracellular to periplasm, no gene assigned.
- des-isopropyl-dihydro-fluvastatin-tetranor-glucuronide [periplasm] + H+ [periplasm] → des-isopropyl-dihydro-fluvastatin-tetranor-glucuronide [cytosol] + H+ [cytosol]. Glucuronate transport in via proton symport des-isopropyl-dihydro-fluvastatin-tetranor-glucuronide, periplasmatic, no gene assigned.
- des-isopropyl-dihydro-fluvastatin-tetranor [cytosol] → des-isopropyl-dihydro-fluvastatin-tetranor [periplasm]. beta-glucuronidase reaction product export des-isopropyl-dihydro-fluvastatin-tetranor, periplasmatic, no gene assigned.
- des-isopropyl-dihydro-fluvastatin-tetranor [extracellular space] ⇌ des-isopropyl-dihydro-fluvastatin-tetranor [periplasm]. des-isopropyl-dihydro-fluvastatin-tetranor diffusion extracellular to periplasm, no gene assigned.
- fluvastatin [cytosol] → fluvastatin [periplasm]. beta-glucuronidase reaction product export fluvastatin, periplasmatic, no gene assigned.
- fluvastatin [extracellular space] ⇌ fluvastatin [periplasm]. fluvastatin diffusion extracellular to periplasm, no gene assigned.
- D-Glucose 6-phosphate [extracellular space] ⇌ D-Glucose 6-phosphate [periplasm]. D-Glucose 6-phosphate diffusion extracellular to periplasm, no gene assigned.
- D-Glucose 6-phosphate [periplasm] + 2 phosphate [cytosol] → D-Glucose 6-phosphate [cytosol] + 2 phosphate [periplasm]. Glucose-6-phosphate transport via phosphate antiport, periplasmatic, no gene assigned.
- D-Galactonate [extracellular space] ⇌ D-Galactonate [periplasm]. D-Galactonate diffusion extracellular to periplasm, no gene assigned.
- D-Galactonate [periplasm] + H+ [periplasm] ⇌ D-Galactonate [cytosol] + H+ [cytosol]. D-galactonate transport via proton symport, reversible, periplasmatic, no gene assigned.
- D-Galactarate [extracellular space] ⇌ D-Galactarate [periplasm]. D-Galactarate diffusion extracellular to periplasm, no gene assigned.
- D-Galactarate [periplasm] + H+ [periplasm] ⇌ D-Galactarate [cytosol] + H+ [cytosol]. galactarate transport in via proton symport, periplasmatic, no gene assigned.
- galactitol [extracellular space] ⇌ galactitol [periplasm]. galactitol diffusion extracellular to periplasm, no gene assigned.
- galactitol [periplasm] + Phosphoenolpyruvate [cytosol] → Galactitol 1-phosphate [cytosol] + Pyruvate [cytosol]. Galactitol transport via PEP:Pyr PTS, periplasmatic, no gene assigned.
- D-Galacturonate [cytosol] + H+ [cytosol] ⇌ D-Galacturonate [periplasm] + H+ [periplasm]. galacturonate transport in via proton symport, periplasmatic, no gene assigned.
- D-Galacturonate [extracellular space] ⇌ D-Galacturonate [periplasm]. D-Galacturonate diffusion extracellular to periplasm, no gene assigned.
- D-Galactose [extracellular space] ⇌ D-Galactose [periplasm]. D-Galactose diffusion extracellular to periplasm, no gene assigned.
- ATP [cytosol] + D-Galactose [periplasm] + H2O [cytosol] → ADP [cytosol] + D-Galactose [cytosol] + H+ [cytosol] + phosphate [cytosol]. D-galactose transport via ABC system, periplasmatic (EC 3.6.3.17), no gene assigned.
- D-Galactose [periplasm] ⇌ D-Galactose [cytosol]. Galactose Transport (Uniport), periplasmatic, no gene assigned.
- D-Galactose [periplasm] + 2 H+ [periplasm] → D-Galactose [cytosol] + 2 H+ [cytosol]. D-Galactose Transport via Proton Symport, periplasmatic, no gene assigned.
- D-Glucosamine [extracellular space] ⇌ D-Glucosamine [periplasm]. D-Glucosamine diffusion extracellular to periplasm, no gene assigned.
- D-Glucosamine [periplasm] + Phosphoenolpyruvate [cytosol] → D-Glucosamine 6-phosphate [cytosol] + Pyruvate [cytosol]. D-glucosamine transport via PEP:Pyr PTS, periplasmatic, no gene assigned.
- gamma-butyrobetaine [cytosol] → gamma-butyrobetaine [periplasm]. gamma-butyrobetaine transport, periplasmatic, no gene assigned.
- glucuronide-conjugate of 3-methoxy-acetaminophen [extracellular space] ⇌ glucuronide-conjugate of 3-methoxy-acetaminophen [periplasm]. glucuronide-conjugate of 3-methoxy-acetaminophen diffusion extracellular to periplasm, no gene assigned.
- glucuronide-conjugate of 3-methoxy-acetaminophen [periplasm] + H+ [periplasm] → glucuronide-conjugate of 3-methoxy-acetaminophen [cytosol] + H+ [cytosol]. Glucuronate transport in via proton symport glucuronide-conjugate of 3-methoxy-acetaminophen, periplasmatic, no gene assigned.
- D-gluconate [extracellular space] ⇌ D-gluconate [periplasm]. D-gluconate diffusion extracellular to periplasm, no gene assigned.
- D-gluconate [periplasm] + H+ [periplasm] ⇌ D-gluconate [cytosol] + H+ [cytosol]. D-gluconate transport via proton symport, reversible, periplasmatic, no gene assigned.
- D-glucarate(2-) [extracellular space] ⇌ D-glucarate(2-) [periplasm]. D-glucarate(2-) diffusion extracellular to periplasm, no gene assigned.
- D-glucarate(2-) [periplasm] + H+ [periplasm] ⇌ D-glucarate(2-) [cytosol] + H+ [cytosol]. glucarate transport in via proton symport, periplasmatic, no gene assigned.
- D-glucuronate [extracellular space] ⇌ D-glucuronate [periplasm]. D-glucuronate diffusion extracellular to periplasm, no gene assigned.
- D-glucuronate [periplasm] + H+ [periplasm] ⇌ D-glucuronate [cytosol] + H+ [cytosol]. glucuronate transport in via proton symport, periplasmatic, no gene assigned.
- D-glucose [extracellular space] ⇌ D-glucose [periplasm]. D-glucose diffusion extracellular to periplasm, no gene assigned.
- ATP [cytosol] + D-glucose [periplasm] + H2O [cytosol] → ADP [cytosol] + D-glucose [cytosol] + H+ [cytosol] + phosphate [cytosol]. D-glucose transport via ABC system, periplasmatic (EC 3.6.3.17), no gene assigned.
- D-glucose [periplasm] + Phosphoenolpyruvate [cytosol] → D-Glucose 6-phosphate [cytosol] + Pyruvate [cytosol]. D-glucose transport via PEP:Pyr PTS, periplasmatic, no gene assigned.
- D-glucose [periplasm] + H+ [periplasm] → D-glucose [cytosol] + H+ [cytosol]. D-glucose transport in via proton symport, periplasmatic, no gene assigned.
- L-glutamine [extracellular space] ⇌ L-glutamine [periplasm]. L-glutamine diffusion extracellular to periplasm, no gene assigned.
- ATP [cytosol] + L-glutamine [periplasm] + H2O [cytosol] → ADP [cytosol] + L-glutamine [cytosol] + H+ [cytosol] + phosphate [cytosol]. L-glutamine transport via ABC system, periplasmatic (EC 3.6.3.21), no gene assigned.
- L-glutamine [periplasm] + H+ [periplasm] ⇌ L-glutamine [cytosol] + H+ [cytosol]. L-glutamine reversible transport via proton symport, periplasmatic, no gene assigned.
- Galantamine Glucuronide [extracellular space] ⇌ Galantamine Glucuronide [periplasm]. Galantamine Glucuronide diffusion extracellular to periplasm, no gene assigned.
- Galantamine Glucuronide [periplasm] + H+ [periplasm] → Galantamine Glucuronide [cytosol] + H+ [cytosol]. Glucuronate transport in via proton symport Galantamine Glucuronide, periplasmatic, no gene assigned.
- Galantamine [cytosol] → Galantamine [periplasm]. beta-glucuronidase reaction product export Galantamine, periplasmatic, no gene assigned.
- Galantamine [extracellular space] ⇌ Galantamine [periplasm]. Galantamine diffusion extracellular to periplasm, no gene assigned.
- L-glutamate [extracellular space] ⇌ L-glutamate [periplasm]. L-glutamate diffusion extracellular to periplasm, no gene assigned.
- ATP [cytosol] + L-glutamate [periplasm] + H2O [cytosol] → ADP [cytosol] + L-glutamate [cytosol] + H+ [cytosol] + phosphate [cytosol]. L-glutamate transport via ABC system, periplasmatic (EC 3.6.3.21), no gene assigned.
- L-glutamate [periplasm] + H+ [periplasm] → L-glutamate [cytosol] + H+ [cytosol]. L-glutamate transport in via proton symport, periplasmatic, no gene assigned.
- L-glutamate [periplasm] + Sodium [periplasm] → L-glutamate [cytosol] + Sodium [cytosol]. Major Facilitator (Mfs) Tcdb:2.A.18.6.3, periplasmatic, no gene assigned.
- Glycyl-L-asparagine [extracellular space] ⇌ Glycyl-L-asparagine [periplasm]. Glycyl-L-asparagine diffusion extracellular to periplasm, no gene assigned.
- ATP [cytosol] + Glycyl-L-asparagine [periplasm] + H2O [cytosol] → ADP [cytosol] + Glycyl-L-asparagine [cytosol] + H+ [cytosol] + phosphate [cytosol]. Glycyl-L-asparagine transport via ABC system, periplasmatic, no gene assigned.